Valine, leucine and isoleucine degradation in Allomeiothermus silvanus
Subsystem of 52022.0 (lanl/friendlyNets), a genome-scale metabolic model of Allomeiothermus silvanus. It holds 19 reactions and 17 genes.
The model file names no subsystems; reactions are grouped by the subsystem or pathway that their identifiers have in BiGG, VMH, KEGG or MetaCyc, so a group may be only a fragment of its pathway.

1. Propanoyl-CoA:carbon-dioxide ligase (ADP-forming), EC 6.4.1.3
   Propionyl-CoA + ATP + H2CO3 → D-methylmalonyl-CoA + ADP + Phosphate + H+  (cytosol)
   Genes: MBI5813567.1 or MBI5813946.1

2. Methylmalonyl-CoA epimerase, EC 5.1.99.1
   L-methylmalonyl-CoA ⇌ D-methylmalonyl-CoA  (cytosol)
   Genes: MBI5813969.1

3. (2S,3S)-3-hydroxy-2-methylbutanoyl-CoA:NAD+ oxidoreductase, EC 1.1.1.178, 1.1.1.35
   2-methyl-3-hydroxy-butyryl-CoA + NAD ⇌ 2-Methylacetoacetyl-CoA + NADH + H+  (cytosol)
   Genes: MBI5812609.1

4. acetyl-CoA:propanoyl-CoA 2-C-acetyltransferase, EC 2.3.1.16, 2.3.1.9
   Acetyl-CoA + Propionyl-CoA ⇌ CoA + 2-Methylacetoacetyl-CoA  (cytosol)
   Genes: MBI5811639.1 or MBI5812613.1 or MBI5811977.1

5. 2-methylpropanoyl-CoA:enzyme N6-(dihydrolipoyl)lysine S-(2-methylpropanoyl)transferase, EC 2.3.1.168
   Dihydrolipoamide + Isobutyryl-CoA ⇌ CoA + S-(2-Methylpropionyl)-dihydrolipoamide  (cytosol)
   Genes: MBI5812559.1

6. rxn07431, EC 1.2.4.4
   Lipoamide + 2-Methyl-1-hydroxypropyl-TPP ⇌ TPP + S-(2-Methylpropionyl)-dihydrolipoamide  (cytosol)
   Genes: MBI5812560.1 and MBI5812561.1

7. rxn07434, EC 1.2.4.4
   3MOP + TPP + H+ → 2-Methyl-1-hydroxybutyl-TPP + CO2  (cytosol)
   Genes: MBI5812560.1 and MBI5812561.1

8. rxn07435, EC 1.2.4.4
   Lipoamide + 2-Methyl-1-hydroxybutyl-TPP ⇌ S-(2-Methylbutanoyl)-dihydrolipoamide-E + TPP  (cytosol)
   Genes: MBI5812560.1 and MBI5812561.1

9. rxn07433, EC 1.2.4.4
   3-Methyl-1-hydroxybutyl-TPP + Lipoamide ⇌ S-(3-Methylbutanoyl)-dihydrolipoamide-E + TPP  (cytosol)
   Genes: MBI5812560.1 and MBI5812561.1

10. rxn07430, EC 1.2.4.4
   TPP + H+ + 3-Methyl-2-oxobutanoate → CO2 + 2-Methyl-1-hydroxypropyl-TPP  (cytosol)
   Genes: MBI5812560.1 and MBI5812561.1

11. rxn07432, EC 1.2.4.4
   TPP + H+ + 4MOP → CO2 + 3-Methyl-1-hydroxybutyl-TPP  (cytosol)
   Genes: MBI5812560.1 and MBI5812561.1

12. 3-methylbutanoyl-CoA:enzyme N6-(dihydrolipoyl)lysine S-(3-methylbutanoyl)transferase, EC 2.3.1.168
   Isovaleryl-CoA + Dihydrolipoamide ⇌ CoA + S-(3-Methylbutanoyl)-dihydrolipoamide-E  (cytosol)
   Genes: MBI5812559.1

13. (S)-2-methylbutanoyl-CoA:enzyme N6-(dihydrolipoyl)lysine S-(2-methylbutanoyl)transferase, EC 2.3.1.168
   2-Methylbutyryl-CoA + Dihydrolipoamide ⇌ CoA + S-(2-Methylbutanoyl)-dihydrolipoamide-E  (cytosol)
   Genes: MBI5812559.1

14. L-Isoleucine:2-oxoglutarate aminotransferase, EC 2.6.1.42
   L-Isoleucine + 2-Oxoglutarate ⇌ L-Glutamate + 3MOP  (cytosol)
   Genes: MBI5813870.1

15. L-Valine:2-oxoglutarate aminotransferase, EC 2.6.1.42, 2.6.1.6
   L-Valine + 2-Oxoglutarate ⇌ L-Glutamate + 3-Methyl-2-oxobutanoate  (cytosol)
   Genes: MBI5813870.1

16. L-Leucine:2-oxoglutarate aminotransferase, EC 2.6.1.42, 2.6.1.6, 2.6.1.67
   2-Oxoglutarate + L-Leucine ⇌ 4MOP + L-Glutamate  (cytosol)
   Genes: MBI5813870.1

17. (S)-3-Hydroxyisobutyryl-CoA hydro-lyase, EC 4.2.1.17
   Methacrylyl-CoA + H2O ⇌ (S)-3-Hydroxyisobutyryl-CoA  (cytosol)
   Genes: MBI5813762.1 or MBI5811449.1 or MBI5811287.1 or MBI5812726.1

18. (2S,3S)-3-Hydroxy-2-methylbutanoyl-CoA hydro-liase, EC 4.2.1.17
   2-methyl-3-hydroxy-butyryl-CoA ⇌ Tiglyl-CoA + H2O  (cytosol)
   Genes: MBI5813762.1 or MBI5811449.1 or MBI5811287.1 or MBI5812726.1

19. (R)-Methylmalonyl-CoA CoA-carbonylmutase, EC 5.4.99.2
   L-methylmalonyl-CoA ⇌ Succinyl-CoA  (cytosol)
   Genes: MBI5812384.1 or MBI5811709.1

Genes: MBI5812560.1, MBI5812561.1, MBI5813567.1, MBI5813946.1, MBI5812609.1, MBI5812559.1, MBI5813870.1, MBI5813762.1, MBI5811449.1, MBI5811287.1, MBI5812726.1, MBI5813969.1, MBI5812384.1, MBI5811709.1, MBI5811639.1, MBI5812613.1, MBI5811977.1